Vitamin B2 metabolism in Clostridium cellobioparum DSM 1351 = ATCC 15832
Subsystem of AGORA 1.03 Clostridium cellobioparum DSM 1351 = ATCC 15832, a genome-scale metabolic model of Clostridium cellobioparum DSM 1351 = ATCC 15832. It holds 11 reactions and 12 genes.

1. 3,4-Dihydroxy-2-butanone-4-phosphate synthase (DB4PS), EC 4.1.99.12
   D-ribulose 5-phosphate(2-) => 3,4-dihydroxy-2-butanone 4-phosphate + Formate + H+  (cytosol)
   Genes: g.240320.CDS.3924 and g.240320.CDS.3924

2. riboflavin synthase (RBFSa), EC 2.5.1.78, 2.5.1.9
   4-(1-D-Ribitylamino)-5-aminouracil + 3,4-dihydroxy-2-butanone 4-phosphate => 6,7-Dimethyl-8-(1-D-ribityl)lumazine + 2 H2O + phosphate  (cytosol)
   Genes: g.240320.CDS.3503

3. riboflavin synthase (RBFSb), EC 2.5.1.9
   2 6,7-Dimethyl-8-(1-D-ribityl)lumazine => 4-(1-D-Ribitylamino)-5-aminouracil + Riboflavin  (cytosol)
   Genes: g.240320.CDS.3686

4. flavin reductase (NAD) (FLVRx), EC 1.5.1.36, 1.5.1.41
   H+ + NADH + Riboflavin => NAD+ + Reduced riboflavin  (cytosol)
   Genes: g.240320.CDS.4793

5. Riboflavin Kinase (RBFK), EC 2.7.1.26
   ATP + Riboflavin => ADP + FMN + H+  (cytosol)
   Genes: g.240320.CDS.4378 and g.240320.CDS.4378

6. FMN Adenylyltransferase (FMNAT), EC 2.7.7.2
   ATP + FMN + H+ => FAD + Diphosphate  (cytosol)
   Genes: g.240320.CDS.4378 and g.240320.CDS.4378

7. GTP cyclohydrolase II (GTPCII)
   GTP + 3 H2O => 2,5-Diamino-6-hydroxy-4-(5-phosphoribosylamino)-pyrimidine + Formate + 2 H+ + Diphosphate  (cytosol)
   Genes: g.240320.CDS.3924

8. diaminohydroxyphosphoribosylaminopyrimidine deaminase (DHPPDA)
   2,5-Diamino-6-hydroxy-4-(5-phosphoribosylamino)-pyrimidine + H2O + H+ => 5-Amino-6-(5-phosphoribosylamino)uracil + Ammonium  (cytosol)
   Genes: g.240320.CDS.3063 and g.240320.CDS.3063

9. 5-amino-6-(5-phosphoribosylamino)uracil reductase (APRAUR), EC 1.1.1.193
   5-Amino-6-(5-phosphoribosylamino)uracil + H+ + NADPH => 5-Amino-6-(5-phosphoribitylamino)uracil + NADP+  (cytosol)
   Genes: g.240320.CDS.3063 or g.240320.CDS.3063

10. GTP diphosphokinase (GTPDPK), EC 2.7.6.5
   ATP + GTP => AMP + Guanosine 3-diphosphate 5-triphosphate + H+  (cytosol)
   Genes: g.240320.CDS.670 or g.240320.CDS.1509

11. 5-Nucleotidase (dTMP) (NTD5_a), EC 3.1.3.35, 3.1.3.5, 3.1.3.89
   H2O + NMN => phosphate + N-Ribosylnicotinamide  (cytosol)
   Genes: g.240320.CDS.669 or g.240320.CDS.1985 or g.240320.CDS.529 or g.240320.CDS.3116

Genes: g.240320.CDS.3063, g.240320.CDS.3924, g.240320.CDS.4793, g.240320.CDS.4378, g.240320.CDS.670, g.240320.CDS.1509, g.240320.CDS.669, g.240320.CDS.1985, g.240320.CDS.529, g.240320.CDS.3116, g.240320.CDS.3503, g.240320.CDS.3686